One subsystem of CFT073 (PaulineGHG/aucomana), a genome-scale metabolic model of an organism or community that the file does not name: 7 reactions and 16 genes.

1. Enolase
   2-phospho-D-glycerate <=> H2O + phosphoenolpyruvate  (cytosol)
   Genes: (c1971) or (c3344) or (c4920)

2. Pyruvate kinase I
   H+ + phosphoenolpyruvate + ADP => pyruvate + ATP  (cytosol)
   Genes: (c2268) or (c2071)

3. Phosphoenolpyruvate synthase
   H2O + ATP + pyruvate <=> 2 H+ + phosphate + phosphoenolpyruvate + AMP  (cytosol)
   Genes: c2098

4. Probable phosphoglycerate mutase 2
   2-phospho-D-glycerate <=> 3-phospho-D-glycerate  (cytosol)
   Genes: (c4438) or (c0831) or (c5482)

5. Fructose-bisphosphate aldolase class II
   β-D-fructose 1,6-bisphosphate <=> glycerone phosphate + D-glyceraldehyde 3-phosphate  (cytosol)
   Genes: (c3503) or (c4284) or (c2623) or (c4483) or (c2177)

6. Triosephosphate isomerase
   D-glyceraldehyde 3-phosphate <=> glycerone phosphate  (cytosol)
   Genes: c4871

7. Glucose-6-phosphate isomerase
   D-glucopyranose 6-phosphate <=> β-D-fructofuranose 6-phosphate  (cytosol)
   Genes: c4991

Genes: c1971, c3344, c4920, c4438, c0831, c5482, c3503, c4284, c2623, c4483, c2177, c2268, c2071, c2098, c4991, c4871

Subsystem: glycolysis V (Pyrococcus)